Pathway: Fatty acid biosynthesis - Bacillus cereus ATCC 10987
KEGG pathway bca00061
Organism: Bacillus cereus ATCC 10987 (Prokaryotes > Bacteria > Bacilli > Bacillus)
The steps and any description are KEGG's general ones. This genome's genes are matched to them by orthology.
Class: Metabolism > Lipid metabolism

## Fatty acid biosynthesis, elongation (module M00083, complete in this genome)
1) Acetyl-[acyl-carrier protein] + Malonyl-[acyl-carrier protein] => Acetoacetyl-[acp]. Acetyl-[acyl-carrier protein] + Malonyl-[acyl-carrier protein] <=> Acetoacetyl-[acp] + CO2 + Acyl-carrier protein (R04355, EC 2.3.1.179). Catalysed by 3-oxoacyl-[acyl-carrier-protein] synthase II: fabF (BCE_1294).
2) Acetoacetyl-[acp] <=> (3R)-3-Hydroxybutanoyl-[acyl-carrier protein]. (3R)-3-Hydroxybutanoyl-[acyl-carrier protein] + NADP+ <=> Acetoacetyl-[acp] + NADPH + H+ (R04533, EC 1.1.1.100). Catalysed by 3-oxoacyl-[acyl-carrier protein] reductase: BCE_3355, BCE_3570, BCE_3820, BCE_0194, BCE_4759, fabG (BCE_3893).
3) (3R)-3-Hydroxybutanoyl-[acyl-carrier protein] <=> But-2-enoyl-[acyl-carrier protein]. (3R)-3-Hydroxybutanoyl-[acyl-carrier protein] <=> But-2-enoyl-[acyl-carrier protein] + H2O (R04428, EC 4.2.1.59). Catalysed by 3-hydroxyacyl-[acyl-carrier-protein] dehydratase: BCE_2939, fabZ (BCE_5401).
4) But-2-enoyl-[acyl-carrier protein] <=> Butyryl-[acp]. Butyryl-[acp] + NAD+ <=> But-2-enoyl-[acyl-carrier protein] + NADH + H+ (R04429, EC 1.3.1.9). Catalysed by enoyl-[acyl-carrier protein] reductase I: fabI (BCE_1339). Alternatively: Butyryl-[acp] + NADP+ <=> But-2-enoyl-[acyl-carrier protein] + NADPH + H+ (R04430, EC 1.3.1.10). Catalysed by enoyl-[acyl-carrier protein] reductase I: fabI.
5) Butyryl-[acp] + Malonyl-[acyl-carrier protein] => 3-Oxohexanoyl-[acp]. Butyryl-[acp] + Malonyl-[acyl-carrier protein] <=> 3-Oxohexanoyl-[acp] + CO2 + Acyl-carrier protein (R04952, EC 2.3.1.179). Catalysed by 3-oxoacyl-[acyl-carrier-protein] synthase II: fabF.
6) 3-Oxohexanoyl-[acp] <=> (3R)-3-Hydroxyhexanoyl-[acyl-carrier protein]. (3R)-3-Hydroxyhexanoyl-[acyl-carrier protein] + NADP+ <=> 3-Oxohexanoyl-[acp] + NADPH + H+ (R04953, EC 1.1.1.100). Catalysed by 3-oxoacyl-[acyl-carrier protein] reductase: BCE_3355, BCE_3570, BCE_3820, BCE_0194, BCE_4759, fabG.
7) (3R)-3-Hydroxyhexanoyl-[acyl-carrier protein] <=> trans-Hex-2-enoyl-[acp]. (3R)-3-Hydroxyhexanoyl-[acyl-carrier protein] <=> trans-Hex-2-enoyl-[acp] + H2O (R04954, EC 4.2.1.59). Catalysed by 3-hydroxyacyl-[acyl-carrier-protein] dehydratase: BCE_2939, fabZ.
8) trans-Hex-2-enoyl-[acp] <=> Hexanoyl-[acp]. Hexanoyl-[acp] + NAD+ <=> trans-Hex-2-enoyl-[acp] + NADH + H+ (R04955, EC 1.3.1.9). Catalysed by enoyl-[acyl-carrier protein] reductase I: fabI. Alternatively: Hexanoyl-[acp] + NADP+ <=> trans-Hex-2-enoyl-[acp] + NADPH + H+ (R04956, EC 1.3.1.10). Catalysed by enoyl-[acyl-carrier protein] reductase I: fabI.
9) Hexanoyl-[acp] + Malonyl-[acyl-carrier protein] => 3-Oxooctanoyl-[acp]. Hexanoyl-[acp] + Malonyl-[acyl-carrier protein] <=> 3-Oxooctanoyl-[acp] + CO2 + Acyl-carrier protein (R04957, EC 2.3.1.179). Catalysed by 3-oxoacyl-[acyl-carrier-protein] synthase II: fabF.
10) 3-Oxooctanoyl-[acp] <=> (3R)-3-Hydroxyoctanoyl-[acyl-carrier protein]. (3R)-3-Hydroxyoctanoyl-[acyl-carrier protein] + NADP+ <=> 3-Oxooctanoyl-[acp] + NADPH + H+ (R04536, EC 1.1.1.100). Catalysed by 3-oxoacyl-[acyl-carrier protein] reductase: BCE_3355, BCE_3570, BCE_3820, BCE_0194, BCE_4759, fabG.
11) (3R)-3-Hydroxyoctanoyl-[acyl-carrier protein] <=> trans-Oct-2-enoyl-[acp]. (3R)-3-Hydroxyoctanoyl-[acyl-carrier protein] <=> trans-Oct-2-enoyl-[acp] + H2O (R04537, EC 4.2.1.59). Catalysed by 3-hydroxyacyl-[acyl-carrier-protein] dehydratase: BCE_2939, fabZ.
12) trans-Oct-2-enoyl-[acp] <=> Octanoyl-[acp]. Octanoyl-[acp] + NAD+ <=> trans-Oct-2-enoyl-[acp] + NADH + H+ (R04958, EC 1.3.1.9). Catalysed by enoyl-[acyl-carrier protein] reductase I: fabI. Alternatively: Octanoyl-[acp] + NADP+ <=> trans-Oct-2-enoyl-[acp] + NADPH + H+ (R04959, EC 1.3.1.10). Catalysed by enoyl-[acyl-carrier protein] reductase I: fabI.
13) Octanoyl-[acp] + Malonyl-[acyl-carrier protein] => 3-Oxodecanoyl-[acp]. Octanoyl-[acp] + Malonyl-[acyl-carrier protein] <=> 3-Oxodecanoyl-[acp] + CO2 + Acyl-carrier protein (R04960, EC 2.3.1.179). Catalysed by 3-oxoacyl-[acyl-carrier-protein] synthase II: fabF.
14) 3-Oxodecanoyl-[acp] <=> (3R)-3-Hydroxydecanoyl-[acyl-carrier protein]. (3R)-3-Hydroxydecanoyl-[acyl-carrier protein] + NADP+ <=> 3-Oxodecanoyl-[acp] + NADPH (R04534, EC 1.1.1.100). Catalysed by 3-oxoacyl-[acyl-carrier protein] reductase: BCE_3355, BCE_3570, BCE_3820, BCE_0194, BCE_4759, fabG.
15) (3R)-3-Hydroxydecanoyl-[acyl-carrier protein] <=> trans-Dec-2-enoyl-[acp]. (3R)-3-Hydroxydecanoyl-[acyl-carrier protein] <=> trans-Dec-2-enoyl-[acp] + H2O (R04535, EC 4.2.1.59). Catalysed by 3-hydroxyacyl-[acyl-carrier-protein] dehydratase: BCE_2939, fabZ.
16) trans-Dec-2-enoyl-[acp] <=> Decanoyl-[acp]. Decanoyl-[acp] + NAD+ <=> trans-Dec-2-enoyl-[acp] + NADH + H+ (R04961, EC 1.3.1.9). Catalysed by enoyl-[acyl-carrier protein] reductase I: fabI. Alternatively: Decanoyl-[acp] + NADP+ <=> trans-Dec-2-enoyl-[acp] + NADPH + H+ (R04962, EC 1.3.1.10). Catalysed by enoyl-[acyl-carrier protein] reductase I: fabI.
17) Decanoyl-[acp] + Malonyl-[acyl-carrier protein] => 3-Oxododecanoyl-[acp]. Decanoyl-[acp] + Malonyl-[acyl-carrier protein] <=> 3-Oxododecanoyl-[acp] + CO2 + Acyl-carrier protein (R04963, EC 2.3.1.179). Catalysed by 3-oxoacyl-[acyl-carrier-protein] synthase II: fabF.
18) 3-Oxododecanoyl-[acp] <=> (3R)-3-Hydroxydodecanoyl-[acyl-carrier protein]. (3R)-3-Hydroxydodecanoyl-[acyl-carrier protein] + NADP+ <=> 3-Oxododecanoyl-[acp] + NADPH + H+ (R04964, EC 1.1.1.100). Catalysed by 3-oxoacyl-[acyl-carrier protein] reductase: BCE_3355, BCE_3570, BCE_3820, BCE_0194, BCE_4759, fabG.
19) (3R)-3-Hydroxydodecanoyl-[acyl-carrier protein] <=> trans-Dodec-2-enoyl-[acp]. (3R)-3-Hydroxydodecanoyl-[acyl-carrier protein] <=> trans-Dodec-2-enoyl-[acp] + H2O (R04965, EC 4.2.1.59). Catalysed by 3-hydroxyacyl-[acyl-carrier-protein] dehydratase: BCE_2939, fabZ.
20) trans-Dodec-2-enoyl-[acp] <=> Dodecanoyl-[acyl-carrier protein]. Dodecanoyl-[acyl-carrier protein] + NAD+ <=> trans-Dodec-2-enoyl-[acp] + NADH + H+ (R04724, EC 1.3.1.9). Catalysed by enoyl-[acyl-carrier protein] reductase I: fabI. Alternatively: Dodecanoyl-[acyl-carrier protein] + NADP+ <=> trans-Dodec-2-enoyl-[acp] + NADPH + H+ (R04725, EC 1.3.1.10). Catalysed by enoyl-[acyl-carrier protein] reductase I: fabI.
21) Dodecanoyl-[acyl-carrier protein] + Malonyl-[acyl-carrier protein] => 3-Oxotetradecanoyl-[acp]. Dodecanoyl-[acyl-carrier protein] + Malonyl-[acyl-carrier protein] <=> 3-Oxotetradecanoyl-[acp] + CO2 + Acyl-carrier protein (R04726, EC 2.3.1.179). Catalysed by 3-oxoacyl-[acyl-carrier-protein] synthase II: fabF.
22) 3-Oxotetradecanoyl-[acp] <=> (3R)-3-Hydroxytetradecanoyl-[acyl-carrier protein]. (3R)-3-Hydroxytetradecanoyl-[acyl-carrier protein] + NADP+ <=> 3-Oxotetradecanoyl-[acp] + NADPH + H+ (R04566, EC 1.1.1.100). Catalysed by 3-oxoacyl-[acyl-carrier protein] reductase: BCE_3355, BCE_3570, BCE_3820, BCE_0194, BCE_4759, fabG.
23) (3R)-3-Hydroxytetradecanoyl-[acyl-carrier protein] <=> trans-Tetradec-2-enoyl-[acp]. (3R)-3-Hydroxytetradecanoyl-[acyl-carrier protein] <=> trans-Tetradec-2-enoyl-[acp] + H2O (R04568, EC 4.2.1.59). Catalysed by 3-hydroxyacyl-[acyl-carrier-protein] dehydratase: BCE_2939, fabZ.
24) trans-Tetradec-2-enoyl-[acp] <=> Tetradecanoyl-[acp]. Tetradecanoyl-[acp] + NAD+ <=> trans-Tetradec-2-enoyl-[acp] + NADH + H+ (R04966, EC 1.3.1.9). Catalysed by enoyl-[acyl-carrier protein] reductase I: fabI. Alternatively: Tetradecanoyl-[acp] + NADP+ <=> trans-Tetradec-2-enoyl-[acp] + NADPH + H+ (R04967, EC 1.3.1.10). Catalysed by enoyl-[acyl-carrier protein] reductase I: fabI.
25) Tetradecanoyl-[acp] + Malonyl-[acyl-carrier protein] => 3-Oxohexadecanoyl-[acp]. Tetradecanoyl-[acp] + Malonyl-[acyl-carrier protein] <=> 3-Oxohexadecanoyl-[acp] + CO2 + Acyl-carrier protein (R04968, EC 2.3.1.179). Catalysed by 3-oxoacyl-[acyl-carrier-protein] synthase II: fabF.
26) 3-Oxohexadecanoyl-[acp] <=> (3R)-3-Hydroxypalmitoyl-[acyl-carrier protein]. (3R)-3-Hydroxypalmitoyl-[acyl-carrier protein] + NADP+ <=> 3-Oxohexadecanoyl-[acp] + NADPH + H+ (R04543, EC 1.1.1.100). Catalysed by 3-oxoacyl-[acyl-carrier protein] reductase: BCE_3355, BCE_3570, BCE_3820, BCE_0194, BCE_4759, fabG.
27) (3R)-3-Hydroxypalmitoyl-[acyl-carrier protein] <=> trans-Hexadec-2-enoyl-[acp]. (3R)-3-Hydroxypalmitoyl-[acyl-carrier protein] <=> trans-Hexadec-2-enoyl-[acp] + H2O (R04544, EC 4.2.1.59). Catalysed by 3-hydroxyacyl-[acyl-carrier-protein] dehydratase: BCE_2939, fabZ.
28) trans-Hexadec-2-enoyl-[acp] <=> Hexadecanoyl-[acp]. Hexadecanoyl-[acp] + NAD+ <=> trans-Hexadec-2-enoyl-[acp] + NADH + H+ (R04969, EC 1.3.1.9). Catalysed by enoyl-[acyl-carrier protein] reductase I: fabI. Alternatively: Hexadecanoyl-[acp] + NADP+ <=> trans-Hexadec-2-enoyl-[acp] + NADPH + H+ (R04970, EC 1.3.1.10). Catalysed by enoyl-[acyl-carrier protein] reductase I: fabI.

## Fatty acid biosynthesis, initiation (module M00082, complete in this genome)
1) Acetyl-CoA <=> Malonyl-CoA. ATP + Acetyl-CoA + HCO3- <=> ADP + Orthophosphate + Malonyl-CoA (R00742, EC 6.4.1.2). Catalysed by acetyl-CoA carboxylase, biotin carboxylase subunit: accC (BCE_4257), BCE_2549; acetyl-CoA carboxylase carboxyl transferase subunit alpha: accA (BCE_3533), accA (BCE_4731); acetyl-CoA carboxylase carboxyl transferase subunit beta: accD (BCE_4732); acetyl-CoA carboxylase biotin carboxyl carrier protein: accB (BCE_4258), BCE_2550.
2) Malonyl-CoA => Malonyl-[acyl-carrier protein]. Malonyl-CoA + Acyl-carrier protein <=> CoA + Malonyl-[acyl-carrier protein] (R01626, EC 2.3.1.39). Catalysed by [acyl-carrier-protein] S-malonyltransferase: fabD (BCE_3894).
3) From the substrate of step 1: Acetyl-CoA => Acetyl-[acyl-carrier protein]. Reaction R01624. No gene is listed for this step.
4) Acetyl-[acyl-carrier protein] + Malonyl-[acyl-carrier protein] => Acetoacetyl-[acp]. Reaction R04355 (fabF), as in step 1 of module M00083.
- Alternative to steps 3-4: Acetyl-CoA + Malonyl-[acyl-carrier protein] => Acetoacetyl-[acp]. Acetyl-CoA + Malonyl-[acyl-carrier protein] <=> Acetoacetyl-[acp] + CoA + CO2 (R10707, EC 2.3.1.180). Catalysed by 3-oxoacyl-[acyl-carrier-protein] synthase III: BCE_1914, fabH (BCE_1293).

## Further reactions
- Hexadecanoic acid => Palmitoyl-CoA. ATP + Hexadecanoic acid + CoA <=> AMP + Palmitoyl-CoA + Diphosphate (R01280, EC 6.2.1.3). Catalysed by long-chain-fatty-acid---CoA ligase: BCE_1193, fadD (BCE_4653).
- Acyl-[acyl-carrier protein] + Malonyl-[acyl-carrier protein] => 3-Oxoacyl-[acyl-carrier protein]. Acyl-[acyl-carrier protein] + Malonyl-[acyl-carrier protein] <=> 3-Oxoacyl-[acyl-carrier protein] + CO2 + Acyl-carrier protein (R02768, EC 2.3.1.179). Catalysed by 3-oxoacyl-[acyl-carrier-protein] synthase II: fabF.
- 3-Oxoacyl-[acyl-carrier protein] <=> (3R)-3-Hydroxyacyl-[acyl-carrier protein]. (3R)-3-Hydroxyacyl-[acyl-carrier protein] + NADP+ <=> 3-Oxoacyl-[acyl-carrier protein] + NADPH + H+ (R02767, EC 1.1.1.100). Catalysed by 3-oxoacyl-[acyl-carrier protein] reductase: BCE_3355, BCE_3570, BCE_3820, BCE_0194, BCE_4759, fabG.
- (3R)-3-Hydroxyacyl-[acyl-carrier protein] <=> trans-2,3-Dehydroacyl-[acyl-carrier protein]. (3R)-3-Hydroxyacyl-[acyl-carrier protein] <=> trans-2,3-Dehydroacyl-[acyl-carrier protein] + H2O (R10208, EC 4.2.1.59). Catalysed by 3-hydroxyacyl-[acyl-carrier-protein] dehydratase: BCE_2939, fabZ.
- trans-2,3-Dehydroacyl-[acyl-carrier protein] <=> Acyl-[acyl-carrier protein]. Acyl-[acyl-carrier protein] + NAD+ <=> trans-2,3-Dehydroacyl-[acyl-carrier protein] + NADH + H+ (R01403, EC 1.3.1.9). Catalysed by enoyl-[acyl-carrier protein] reductase I: fabI.
- trans-2,3-Dehydroacyl-[acyl-carrier protein] <=> Acyl-[acyl-carrier protein]. Acyl-[acyl-carrier protein] + NADP+ <=> trans-2,3-Dehydroacyl-[acyl-carrier protein] + NADPH + H+ (R01404, EC 1.3.1.10). Catalysed by enoyl-[acyl-carrier protein] reductase I: fabI.
- Hexadecanoyl-[acp] + Malonyl-[acyl-carrier protein] => 3-Oxostearoyl-[acp]. Hexadecanoyl-[acp] + Malonyl-[acyl-carrier protein] <=> 3-Oxostearoyl-[acp] + Acyl-carrier protein + CO2 (R07762, EC 2.3.1.179). Catalysed by 3-oxoacyl-[acyl-carrier-protein] synthase II: fabF.
- 3-Oxostearoyl-[acp] <=> (3R)-3-Hydroxyoctadecanoyl-[acyl-carrier protein]. 3-Oxostearoyl-[acp] + NADPH + H+ <=> (3R)-3-Hydroxyoctadecanoyl-[acyl-carrier protein] + NADP+ (R07763, EC 1.1.1.100). Catalysed by 3-oxoacyl-[acyl-carrier protein] reductase: BCE_3355, BCE_3570, BCE_3820, BCE_0194, BCE_4759, fabG.
- (3R)-3-Hydroxyoctadecanoyl-[acyl-carrier protein] <=> (2E)-Octadecenoyl-[acp]. (3R)-3-Hydroxyoctadecanoyl-[acyl-carrier protein] <=> (2E)-Octadecenoyl-[acp] + H2O (R07764, EC 2.3.1.-, 4.2.1.-). Catalysed by 3-hydroxyacyl-[acyl-carrier-protein] dehydratase: BCE_2939, fabZ.
- (2E)-Octadecenoyl-[acp] <=> Octadecanoyl-[acyl-carrier protein]. (2E)-Octadecenoyl-[acp] + NADH + H+ <=> Octadecanoyl-[acyl-carrier protein] + NAD+ (R07765, EC 1.3.1.9). Catalysed by enoyl-[acyl-carrier protein] reductase I: fabI.
- Long-chain fatty acid => Long-chain acyl-CoA. ATP + Long-chain fatty acid + CoA <=> AMP + Diphosphate + Long-chain acyl-CoA (R00390, EC 6.2.1.3). Catalysed by long-chain-fatty-acid---CoA ligase: BCE_1193, fadD.

## Other genes on the map
- acpA (BCE_3892): acyl carrier protein [K02078]

## Modules complete in this genome
- beta-Oxidation, acyl-CoA synthesis (M00086)
- Fatty acid biosynthesis, initiation (M00082)
- Fatty acid biosynthesis, elongation (M00083)
